Pathway: Metabolic pathways - Roseitalea porphyridii (part 5 of 8)
KEGG pathway rpod01100
Organism: Roseitalea porphyridii (Prokaryotes > Bacteria > Alphaproteobacteria > Roseitalea)
Projected from a reference pathway through KEGG orthologs, so not all of it need apply to this organism.

Methionine degradation (module M00035, partly present):
(4) L-Serine + L-Homocysteine <=> L-Cystathionine. Reaction R01290. No gene is listed for this step.

Galactose degradation, Leloir pathway, galactose => alpha-D-glucose-1P (module M00632, partly present):
(1) D-Galactose <=> alpha-D-Galactose (R10619, EC 5.1.3.3). Catalysed by aldose 1-epimerase: E0E05_01135.
(2) alpha-D-Galactose <=> alpha-D-Galactose 1-phosphate. Reaction R01092. No gene is listed for this step.
(3) alpha-D-Galactose 1-phosphate + UDP-glucose <=> UDP-alpha-D-galactose + D-Glucose 1-phosphate. Reaction R00955. No gene is listed for this step.
(4) UDP-alpha-D-galactose <=> UDP-glucose. UDP-glucose <=> UDP-alpha-D-galactose (R00291, EC 5.1.3.2). Catalysed by UDP-glucose 4-epimerase: galE (E0E05_15055).

CDP-Abe biosynthesis, Glc-1P => CDP-Abe (module M01030, partly present):
(1) D-Glucose 1-phosphate <=> CDP-glucose. CTP + D-Glucose 1-phosphate <=> Diphosphate + CDP-glucose (R00956, EC 2.7.7.33). Catalysed by glucose-1-phosphate cytidylyltransferase: rfbF (E0E05_09520).
(2) CDP-glucose <=> CDP-4-dehydro-6-deoxy-D-glucose. CDP-glucose <=> CDP-4-dehydro-6-deoxy-D-glucose + H2O (R02426, EC 4.2.1.45). Catalysed by CDP-glucose 4,6-dehydratase: rfbG (E0E05_09525).
(3) CDP-4-dehydro-6-deoxy-D-glucose <=> CDP-4-dehydro-3,6-dideoxy-D-glucose. Reaction R03391 or R03392. No gene is listed for this step.
(4) CDP-4-dehydro-3,6-dideoxy-D-glucose <=> CDP-abequose. Reaction R08711. No gene is listed for this step.

Dimethylsulfoniopropionate (DMSP) degradation, demethylation pathway, DMSP => methanethiol (module M00990, partly present):
(1) S,S-Dimethyl-beta-propiothetin <=> 3-(Methylthio)propanoate. Reaction R10333. No gene is listed for this step.
(2) 3-(Methylthio)propanoate <=> 3-(Methylthio)propanoyl-CoA. ATP + 3-(Methylthio)propanoate + CoA <=> AMP + Diphosphate + 3-(Methylthio)propanoyl-CoA (R10820, EC 6.2.1.44). Catalysed by 3-(methylthio)propionyl---CoA ligase: E0E05_14925.
(3) 3-(Methylthio)propanoyl-CoA <=> 3-(Methylthio)acryloyl-CoA. 3-(Methylthio)propanoyl-CoA + Acceptor <=> 3-(Methylthio)acryloyl-CoA + Reduced acceptor (R11130, EC 1.3.99.41). Catalysed by 3-(methylsulfanyl)propanoyl-CoA dehydrogenase: E0E05_01835, E0E05_04675.
(4) 3-(Methylthio)acryloyl-CoA <=> Methanethiol + Acetaldehyde. Reaction R10936. No gene is listed for this step.

Further reactions:
* trans-Hexadec-2-enoyl-CoA <=> (S)-3-Hydroxyhexadecanoyl-CoA. (S)-3-Hydroxyhexadecanoyl-CoA <=> trans-Hexadec-2-enoyl-CoA + H2O (R04738, EC 4.2.1.17). Catalysed by enoyl-CoA hydratase: E0E05_03235; 3-hydroxyacyl-CoA dehydrogenase / enoyl-CoA hydratase / 3-hydroxybutyryl-CoA epimerase: E0E05_01860.
* (S)-3-Hydroxyhexadecanoyl-CoA <=> 3-Oxopalmitoyl-CoA. (S)-3-Hydroxyhexadecanoyl-CoA + NAD+ <=> 3-Oxopalmitoyl-CoA + NADH + H+ (R04737, EC 1.1.1.35). Catalysed by 3-hydroxyacyl-CoA dehydrogenase / enoyl-CoA hydratase / 3-hydroxybutyryl-CoA epimerase: E0E05_01860; 3-hydroxyacyl-CoA dehydrogenase: E0E05_11120.
* trans-Tetradec-2-enoyl-CoA <=> (S)-3-Hydroxytetradecanoyl-CoA. (S)-3-Hydroxytetradecanoyl-CoA <=> trans-Tetradec-2-enoyl-CoA + H2O (R04740, EC 4.2.1.17). Catalysed by enoyl-CoA hydratase: E0E05_03235; 3-hydroxyacyl-CoA dehydrogenase / enoyl-CoA hydratase / 3-hydroxybutyryl-CoA epimerase: E0E05_01860.
* (S)-3-Hydroxytetradecanoyl-CoA <=> 3-Oxotetradecanoyl-CoA. (S)-3-Hydroxytetradecanoyl-CoA + NAD+ <=> 3-Oxotetradecanoyl-CoA + NADH (R04739, EC 1.1.1.35). Catalysed by 3-hydroxyacyl-CoA dehydrogenase / enoyl-CoA hydratase / 3-hydroxybutyryl-CoA epimerase: E0E05_01860; 3-hydroxyacyl-CoA dehydrogenase: E0E05_11120.
* 2-trans-Dodecenoyl-CoA <=> (S)-3-Hydroxydodecanoyl-CoA. (S)-3-Hydroxydodecanoyl-CoA <=> 2-trans-Dodecenoyl-CoA + H2O (R04170, EC 4.2.1.17). Catalysed by enoyl-CoA hydratase: E0E05_03235; 3-hydroxyacyl-CoA dehydrogenase / enoyl-CoA hydratase / 3-hydroxybutyryl-CoA epimerase: E0E05_01860.
* (S)-3-Hydroxydodecanoyl-CoA <=> 3-Oxododecanoyl-CoA. (S)-3-Hydroxydodecanoyl-CoA + NAD+ <=> 3-Oxododecanoyl-CoA + NADH + H+ (R04741, EC 1.1.1.35). Catalysed by 3-hydroxyacyl-CoA dehydrogenase / enoyl-CoA hydratase / 3-hydroxybutyryl-CoA epimerase: E0E05_01860; 3-hydroxyacyl-CoA dehydrogenase: E0E05_11120.
* trans-Dec-2-enoyl-CoA <=> (S)-Hydroxydecanoyl-CoA. (S)-Hydroxydecanoyl-CoA <=> trans-Dec-2-enoyl-CoA + H2O (R04744, EC 4.2.1.17). Catalysed by enoyl-CoA hydratase: E0E05_03235; 3-hydroxyacyl-CoA dehydrogenase / enoyl-CoA hydratase / 3-hydroxybutyryl-CoA epimerase: E0E05_01860.
* (S)-Hydroxydecanoyl-CoA <=> 3-Oxodecanoyl-CoA. (S)-Hydroxydecanoyl-CoA + NAD+ <=> 3-Oxodecanoyl-CoA + NADH + H+ (R04743, EC 1.1.1.35). Catalysed by 3-hydroxyacyl-CoA dehydrogenase: E0E05_11120.
* trans-Oct-2-enoyl-CoA <=> (S)-3-Hydroxyoctanoyl-CoA. (S)-3-Hydroxyoctanoyl-CoA <=> trans-Oct-2-enoyl-CoA + H2O (R04746, EC 4.2.1.17). Catalysed by enoyl-CoA hydratase: E0E05_03235; 3-hydroxyacyl-CoA dehydrogenase / enoyl-CoA hydratase / 3-hydroxybutyryl-CoA epimerase: E0E05_01860.
* (S)-3-Hydroxyoctanoyl-CoA <=> 3-Oxooctanoyl-CoA. (S)-3-Hydroxyoctanoyl-CoA + NAD+ <=> 3-Oxooctanoyl-CoA + NADH + H+ (R04745, EC 1.1.1.35). Catalysed by 3-hydroxyacyl-CoA dehydrogenase / enoyl-CoA hydratase / 3-hydroxybutyryl-CoA epimerase: E0E05_01860; 3-hydroxyacyl-CoA dehydrogenase: E0E05_11120.
* trans-Hex-2-enoyl-CoA <=> (S)-Hydroxyhexanoyl-CoA. (S)-Hydroxyhexanoyl-CoA <=> trans-Hex-2-enoyl-CoA + H2O (R04749, EC 4.2.1.17). Catalysed by enoyl-CoA hydratase: E0E05_03235; 3-hydroxyacyl-CoA dehydrogenase / enoyl-CoA hydratase / 3-hydroxybutyryl-CoA epimerase: E0E05_01860.
* (S)-Hydroxyhexanoyl-CoA <=> 3-Oxohexanoyl-CoA. (S)-Hydroxyhexanoyl-CoA + NAD+ <=> 3-Oxohexanoyl-CoA + NADH + H+ (R04748, EC 1.1.1.35). Catalysed by 3-hydroxyacyl-CoA dehydrogenase / enoyl-CoA hydratase / 3-hydroxybutyryl-CoA epimerase: E0E05_01860; 3-hydroxyacyl-CoA dehydrogenase: E0E05_11120.
* 3-Oxohexanoyl-CoA <=> Butanoyl-CoA + Acetyl-CoA. Acetyl-CoA + Butanoyl-CoA <=> CoA + 3-Oxohexanoyl-CoA (R01177, EC 2.3.1.9). Catalysed by acetyl-CoA C-acetyltransferase: E0E05_00450, E0E05_01850, E0E05_02065, E0E05_04400.
* Crotonoyl-CoA <=> (S)-3-Hydroxybutanoyl-CoA. (S)-3-Hydroxybutanoyl-CoA <=> Crotonoyl-CoA + H2O (R03026, EC 4.2.1.17). Catalysed by enoyl-CoA hydratase: E0E05_03235; 3-hydroxyacyl-CoA dehydrogenase / enoyl-CoA hydratase / 3-hydroxybutyryl-CoA epimerase: E0E05_01860.
* (S)-3-Hydroxybutanoyl-CoA <=> Acetoacetyl-CoA. (S)-3-Hydroxybutanoyl-CoA + NAD+ <=> Acetoacetyl-CoA + NADH + H+ (R01975, EC 1.1.1.35). Catalysed by 3-hydroxyacyl-CoA dehydrogenase / enoyl-CoA hydratase / 3-hydroxybutyryl-CoA epimerase: E0E05_01860; 3-hydroxyacyl-CoA dehydrogenase: E0E05_11120.
* 3-Hydroxypropionyl-CoA <=> Propenoyl-CoA. 3-Hydroxypropionyl-CoA <=> Propenoyl-CoA + H2O (R03045, EC 4.2.1.17). Catalysed by enoyl-CoA hydratase: E0E05_03235; 3-hydroxyacyl-CoA dehydrogenase / enoyl-CoA hydratase / 3-hydroxybutyryl-CoA epimerase: E0E05_01860.
* Propenoyl-CoA <=> Propanoyl-CoA. Propanoyl-CoA + NADP+ <=> Propenoyl-CoA + NADPH + H+ (R00919, EC 1.3.1.-). Catalysed by acrylyl-CoA reductase (NADPH): E0E05_02915.
* Catechol <=> 2-Hydroxymuconate semialdehyde. Catechol + Oxygen <=> 2-Hydroxymuconate semialdehyde (R00816, EC 1.13.11.2). Catalysed by catechol 2,3-dioxygenase: E0E05_06125.
* 4-Methylcatechol <=> 2-Hydroxy-5-methyl-cis,cis-muconic semialdehyde. 4-Methylcatechol + Oxygen <=> 2-Hydroxy-5-methyl-cis,cis-muconic semialdehyde (R05295, EC 1.13.11.2). Catalysed by catechol 2,3-dioxygenase: E0E05_06125.
* Acetoacetyl-CoA <=> (R)-3-Hydroxybutanoyl-CoA. (R)-3-Hydroxybutanoyl-CoA + NADP+ <=> Acetoacetyl-CoA + NADPH + H+ (R01977, EC 1.1.1.36). Catalysed by acetoacetyl-CoA reductase: phbB (E0E05_00445).
* (2S)-Ethylmalonyl-CoA <=> (2R)-Ethylmalonyl-CoA (R09979, EC 5.1.99.1). Catalysed by methylmalonyl-CoA/ethylmalonyl-CoA epimerase: mce.
* 2-Oxoglutarate <=> L-Glutamate. L-Glutamate + NADP+ + H2O <=> 2-Oxoglutarate + Ammonia + NADPH + H+ (R00248, EC 1.4.1.13, 1.4.1.4). Catalysed by glutamate dehydrogenase (NADP+): E0E05_03820; glutamate synthase (NADPH) large chain: gltB (E0E05_14755); glutamate synthase (NADPH) small chain: E0E05_14735.
* 5-Methylthio-D-ribose <=> S-Methyl-5-thio-D-ribose 1-phosphate. ATP + 5-Methylthio-D-ribose <=> ADP + S-Methyl-5-thio-D-ribose 1-phosphate (R04143, EC 2.7.1.100). Catalysed by 5-methylthioribose kinase: E0E05_11360.
* 5'-Methylthioadenosine <=> S-Methyl-5-thio-D-ribose 1-phosphate. 5'-Methylthioadenosine + Orthophosphate <=> Adenine + S-Methyl-5-thio-D-ribose 1-phosphate (R01402, EC 2.4.2.28). Catalysed by purine-nucleoside/S-methyl-5'-thioadenosine phosphorylase / adenosine deaminase: pgeF.
* S-Methyl-5-thio-D-ribose 1-phosphate <=> S-Methyl-5-thio-D-ribulose 1-phosphate (R04420, EC 5.3.1.23). Catalysed by methylthioribose-1-phosphate isomerase: mtnA (E0E05_11355).
* (5S,6S)-6-Amino-5-hydroxycyclohexa-1,3-diene-1-carboxylate <=> (1R,6S)-6-Amino-5-oxocyclohex-2-ene-1-carboxylate (R09707, EC 5.3.3.17). Catalysed by trans-2,3-dihydro-3-hydroxyanthranilate isomerase: E0E05_12885.
* 5-Oxopentanoate <=> Glutarate. 5-Oxopentanoate + NAD+ + H2O <=> Glutarate + NADH + H+ (R02401, EC 1.2.1.20). Catalysed by succinate-semialdehyde dehydrogenase / glutarate-semialdehyde dehydrogenase: E0E05_03955, E0E05_09965, E0E05_11010.
* Glutarate <=> Glutaryl-CoA. Glutarate + Succinyl-CoA <=> Glutaryl-CoA + Succinate (R13035, EC 2.8.3.-). Catalysed by glutaryl-CoA transferase: E0E05_05015.
* Glutaryl-CoA <=> Crotonoyl-CoA. Glutaryl-CoA + Electron-transferring flavoprotein <=> Crotonoyl-CoA + Reduced electron-transferring flavoprotein + CO2 (R02488, EC 1.3.8.6). Catalysed by glutaryl-CoA dehydrogenase: E0E05_11645.
* Delta1-Piperideine-2-carboxylate <=> L-Pipecolate. L-Pipecolate + NADP+ <=> Delta1-Piperideine-2-carboxylate + NADPH + H+ (R02203, EC 1.5.1.21). Catalysed by delta1-piperideine-2-carboxylate reductase: E0E05_15290.
* Hydroxypyruvate <=> D-Glycerate. D-Glycerate + NAD+ <=> Hydroxypyruvate + NADH + H+ (R01388, EC 1.1.1.26, 1.1.1.81). Catalysed by glyoxylate reductase: E0E05_03200; glyoxylate/hydroxypyruvate reductase: E0E05_03335.
* D-Glycerate <=> 2-Phospho-D-glycerate. D-Glycerate + ATP <=> 2-Phospho-D-glycerate + ADP (R08572, EC 2.7.1.165). Catalysed by glycerate 2-kinase: E0E05_12830.
* 2-Phosphoglycolate <=> Glycolate. 2-Phosphoglycolate + H2O <=> Glycolate + Orthophosphate (R01334, EC 3.1.3.18). Catalysed by phosphoglycolate phosphatase: E0E05_10790.
* Glycolate + Oxygen <=> Glyoxylate + Hydrogen peroxide (R00475, EC 1.1.3.15). Catalysed by glycolate dehydrogenase FAD-linked subunit: E0E05_02325; glycolate dehydrogenase FAD-binding subunit: E0E05_02320; glycolate dehydrogenase iron-sulfur subunit: glcF (E0E05_02310).
* Hydroxypyruvate <=> D-Glycerate. D-Glycerate + NADP+ <=> Hydroxypyruvate + NADPH + H+ (R01392, EC 1.1.1.79, 1.1.1.81). Catalysed by glyoxylate/hydroxypyruvate reductase: E0E05_03335.
* 4-Amino-5-hydroxymethyl-2-methylpyrimidine diphosphate + 2-(2-Carboxy-4-methylthiazol-5-yl)ethyl phosphate <=> Thiamin monophosphate. 4-Amino-5-hydroxymethyl-2-methylpyrimidine diphosphate + 2-(2-Carboxy-4-methylthiazol-5-yl)ethyl phosphate <=> Thiamin monophosphate + Diphosphate + CO2 (R10712, EC 2.5.1.3). Catalysed by thiamine-phosphate pyrophosphorylase: E0E05_14610.
* Demethylmenaquinol <=> Menaquinol. Demethylmenaquinol + S-Adenosyl-L-methionine <=> Menaquinol + S-Adenosyl-L-homocysteine (R09736, EC 2.1.1.163). Catalysed by demethylmenaquinone methyltransferase / 2-methoxy-6-polyprenyl-1,4-benzoquinol methylase: ubiE.
* D-Xylulose <=> D-Xylulose 5-phosphate. ATP + D-Xylulose <=> ADP + D-Xylulose 5-phosphate (R01639, EC 2.7.1.17). Catalysed by xylulokinase: xylB (E0E05_11655).
* trans-Cinnamate <=> cis-3-(3-Carboxyethenyl)-3,5-cyclohexadiene-1,2-diol. trans-Cinnamate + Oxygen + NADH + H+ <=> cis-3-(3-Carboxyethenyl)-3,5-cyclohexadiene-1,2-diol + NAD+ (R06783, EC 1.14.12.19). Catalysed by 3-phenylpropionate/trans-cinnamate dioxygenase ferredoxin reductase component: E0E05_04975, E0E05_15305; 3-phenylpropionate/trans-cinnamate dioxygenase ferredoxin component: E0E05_15355.
* trans-3-Hydroxycinnamate <=> trans-2,3-Dihydroxycinnamate. trans-3-Hydroxycinnamate + Oxygen + NADH + H+ <=> trans-2,3-Dihydroxycinnamate + H2O + NAD+ (R06787, EC 1.14.13.127). Catalysed by 3-(3-hydroxy-phenyl)propionate hydroxylase: E0E05_08125.
* Coproporphyrin III <=> Fe-coproporphyrin III. Fe-coproporphyrin III + 2 H+ <=> Coproporphyrin III + Fe2+ (R11329, EC 4.99.1.9). Catalysed by protoporphyrin/coproporphyrin ferrochelatase: E0E05_14690.
* 3-Hydroxy-L-kynurenine <=> 3-Hydroxyanthranilate. 3-Hydroxy-L-kynurenine + H2O <=> 3-Hydroxyanthranilate + L-Alanine (R02668, EC 3.7.1.3). Catalysed by kynureninase: kynU (E0E05_15045).
* Glycine <=> Iminoglycine. Glycine + Oxygen <=> Iminoglycine + Hydrogen peroxide (R07463, EC 1.4.3.19). Catalysed by glycine oxidase: E0E05_10075.
* D-Mannose 6-phosphate <=> D-Mannose 1-phosphate (R01818, EC 5.4.2.8). Catalysed by phosphomannomutase / phosphoglucomutase: E0E05_05215.
* Oxaloacetate <=> L-Aspartate. L-Aspartate + 2-Oxoglutarate <=> Oxaloacetate + L-Glutamate (R00355, EC 2.6.1.1). Catalysed by aspartate aminotransferase: E0E05_13480, E0E05_14950.
* Glycine <=> 5-Aminolevulinate. Succinyl-CoA + Glycine <=> 5-Aminolevulinate + CoA + CO2 (R00830, EC 2.3.1.37). Catalysed by 5-aminolevulinate synthase: hemA (E0E05_05010), hemA (E0E05_11840).
* Sirohydrochlorin <=> Siroheme. Siroheme + 2 H+ <=> Fe2+ + Sirohydrochlorin (R02864, EC 4.99.1.4). Catalysed by uroporphyrin-III C-methyltransferase / precorrin-2 dehydrogenase / sirohydrochlorin ferrochelatase: cobA.
* N-Acetyl-L-citrulline <=> L-Citrulline. N-Acetyl-L-citrulline + H2O <=> Acetate + L-Citrulline (R09107, EC 3.5.1.16). Catalysed by acetylornithine deacetylase: argE.
* Anthraniloyl-CoA <=> 2-Methylquinolin-4-ol. Anthraniloyl-CoA + 2 Malonyl-CoA <=> 2-Methylquinolin-4-ol + 3 CO2 + 3 CoA (R12049, EC 2.3.1.-). Catalysed by acyl carrier protein: E0E05_06530, E0E05_16360.
* Indoleglycerol phosphate <=> Indole. Indoleglycerol phosphate <=> Indole + D-Glyceraldehyde 3-phosphate (R02340, EC 4.2.1.20). Catalysed by tryptophan synthase alpha chain: E0E05_01430; tryptophan synthase beta chain: trpB.
* 3-Methyl-2-oxobutanoic acid <=> 2-Dehydropantoate. 5,10-Methylenetetrahydrofolate + 3-Methyl-2-oxobutanoic acid + H2O <=> Tetrahydrofolate + 2-Dehydropantoate (R01226, EC 2.1.2.11). Catalysed by 3-methyl-2-oxobutanoate hydroxymethyltransferase: E0E05_15345, E0E05_16270.
* Nitrite <=> Nitric oxide. Nitric oxide + H2O + Ferricytochrome c <=> Nitrite + Ferrocytochrome c + H+ (R00783, EC 1.7.2.1). Catalysed by nitrite reductase (NO-forming): nirK (E0E05_15930).
* Nitrite <=> Nitric oxide. Nitric oxide + H2O + Oxidized azurin <=> Nitrite + Reduced azurin + H+ (R00785, EC 1.7.2.1). Catalysed by nitrite reductase (NO-forming): nirK.
* Acetate <=> Acetyl phosphate. ATP + Acetate <=> ADP + Acetyl phosphate (R00315, EC 2.7.2.1). Catalysed by acetate kinase: E0E05_11710.
* Acetate <=> Acetyl-CoA. ATP + Acetate + CoA <=> AMP + Diphosphate + Acetyl-CoA (R00235, EC 6.2.1.1). Catalysed by acetyl-CoA synthetase: E0E05_10225, E0E05_15625, acsA (E0E05_16375), acs (E0E05_16955).
* 5,10-Methylenetetrahydrofolate <=> 5-Methyltetrahydrofolate. 5-Methyltetrahydrofolate + NAD+ <=> 5,10-Methylenetetrahydrofolate + NADH + H+ (R07168, EC 1.5.1.54). Catalysed by methylenetetrahydrofolate reductase (NADH): metF (E0E05_06755), E0E05_12615.
* Thiamine <=> Thiamin diphosphate. ATP + Thiamine <=> AMP + Thiamin diphosphate (R00619, EC 2.7.6.2). Catalysed by thiamine pyrophosphokinase: E0E05_00430.
* UDP-N-acetyl-alpha-D-glucosamine <=> UDP-2-acetamido-2,6-dideoxy-beta-L-arabino-hexos-4-ulose. UDP-N-acetyl-alpha-D-glucosamine <=> UDP-2-acetamido-2,6-dideoxy-beta-L-arabino-hexos-4-ulose + H2O (R09697, EC 4.2.1.115). Catalysed by UDP-N-acetylglucosamine 4,6-dehydratase: pseB (E0E05_09385).
* 2-trans,6-trans-Farnesal <=> Farnesoic acid. 2-trans,6-trans-Farnesal + NAD+ + H2O <=> Farnesoic acid + NADH + H+ (R08146, EC 1.2.1.3). Catalysed by aldehyde dehydrogenase (NAD+): E0E05_02695, E0E05_03145, E0E05_06140.
* 5-Hydroxyisourate <=> 5-Hydroxy-2-oxo-4-ureido-2,5-dihydro-1H-imidazole-5-carboxylate. 5-Hydroxyisourate + H2O <=> 5-Hydroxy-2-oxo-4-ureido-2,5-dihydro-1H-imidazole-5-carboxylate (R06601, EC 3.5.2.17). Catalysed by 5-hydroxyisourate hydrolase: uraH (E0E05_11720).
* (S)-Allantoin <=> Allantoate. (S)-Allantoin + H2O <=> Allantoate (R02425, EC 3.5.2.5). Catalysed by allantoinase: E0E05_03550; allantoinase: puuE (E0E05_11725).
* Maleic acid <=> Fumarate (R01087, EC 5.2.1.1). Catalysed by maleate isomerase: E0E05_14140.
* L-Threonine <=> 2-Oxobutanoate. L-Threonine <=> 2-Oxobutanoate + Ammonia (R00996, EC 4.3.1.19). Catalysed by threonine dehydratase: ilvA, eutB.
* Ammonia <=> L-Glutamine. ATP + L-Glutamate + Ammonia <=> ADP + Orthophosphate + L-Glutamine (R00253, EC 6.3.1.2). Catalysed by glutamine synthetase: E0E05_02385, E0E05_02455, E0E05_06095, glnA (E0E05_08485).
* (2R)-3-Sulfolactate <=> 3-Sulfopyruvate. (2R)-3-Sulfolactate + NAD+ <=> 3-Sulfopyruvate + NADH + H+ (R07136, EC 1.1.1.37). Catalysed by malate dehydrogenase: mdh.
* 3-Oxopropanoate <=> Acetyl-CoA. 3-Oxopropanoate + CoA + NAD+ <=> Acetyl-CoA + CO2 + NADH + H+ (R00705, EC 1.2.1.18, 1.2.1.27). Catalysed by malonate-semialdehyde dehydrogenase (acetylating) / methylmalonate-semialdehyde dehydrogenase: E0E05_04305, E0E05_11635.
* 3-Oxopropanoate <=> Acetyl-CoA. 3-Oxopropanoate + CoA + NADP+ <=> Acetyl-CoA + CO2 + NADPH + H+ (R00706, EC 1.2.1.18). Catalysed by malonate-semialdehyde dehydrogenase (acetylating) / methylmalonate-semialdehyde dehydrogenase: E0E05_04305, E0E05_11635.
* 2-Hydroxycyclohexane-1-carbonyl-CoA <=> 2-Oxocyclohexane-1-carbonyl-CoA. 2-Hydroxycyclohexane-1-carbonyl-CoA + NAD+ <=> 2-Oxocyclohexane-1-carbonyl-CoA + NADH + H+ (R05582, EC 1.1.1.-). Catalysed by 2-hydroxycyclohexanecarboxyl-CoA dehydrogenase: E0E05_16070.
* Trimethylamine <=> 2-(Methylthio)ethanesulfonate. Trimethylamine + Coenzyme M <=> 2-(Methylthio)ethanesulfonate + Dimethylamine (R09124, EC 2.1.1.250). Catalysed by trimethylamine---corrinoid protein Co-methyltransferase: E0E05_04475, E0E05_12575.
* D-Galacturonate <=> D-Tagaturonate (R01983, EC 5.3.1.12). Catalysed by glucuronate isomerase: uxaC.
* (Z)-3-Peroxyaminoacrylate <=> Aminoacrylate (R09982). Catalysed by aminoacrylate peracid reductase: E0E05_14390.
* 3-Aminopropanal <=> beta-Alanine. 3-Aminopropanal + NAD+ + H2O <=> beta-Alanine + NADH + H+ (R00904, EC 1.2.1.3). Catalysed by aldehyde dehydrogenase (NAD+): E0E05_02695, E0E05_03145, E0E05_06140.
* dTDP-glucose <=> dTDP-4-oxo-6-deoxy-D-glucose. dTDP-glucose <=> dTDP-4-oxo-6-deoxy-D-glucose + H2O (R06513, EC 4.2.1.46). Catalysed by dTDP-glucose 4,6-dehydratase: E0E05_12710.
* gamma-Carotene <=> 1'-Hydroxy-gamma-carotene. gamma-Carotene + H2O <=> 1'-Hydroxy-gamma-carotene (R07516, EC 4.2.1.131). Catalysed by carotenoid 1,2-hydratase: E0E05_11765.
* 1'-Hydroxy-1',2'-dihydro-beta,psi-caroten-4'-one <=> Thiothece-474. 1'-Hydroxy-1',2'-dihydro-beta,psi-caroten-4'-one + S-Adenosyl-L-methionine <=> Thiothece-474 + S-Adenosyl-L-homocysteine (R12753, EC 2.1.1.210). Catalysed by demethylspheroidene O-methyltransferase: E0E05_11780.
* 1D-myo-Inositol 3-phosphate <=> myo-Inositol. 1D-myo-Inositol 3-phosphate + H2O <=> myo-Inositol + Orthophosphate (R01187, EC 3.1.3.25). Catalysed by myo-inositol-1(or 4)-monophosphatase: E0E05_02115, E0E05_08065, E0E05_14595.
* N4-Acetylaminobutanal <=> 4-Acetamidobutanoate. N4-Acetylaminobutanal + NAD+ + H2O <=> 4-Acetamidobutanoate + NADH + H+ (R05050, EC 1.2.1.3). Catalysed by aldehyde dehydrogenase (NAD+): E0E05_02695, E0E05_03145, E0E05_06140.
* gamma-L-Glutamylputrescine <=> gamma-Glutamyl-gamma-aminobutyraldehyde. gamma-L-Glutamylputrescine + H2O + Oxygen <=> gamma-Glutamyl-gamma-aminobutyraldehyde + Ammonia + Hydrogen peroxide (R07415, EC 1.4.3.-). Catalysed by gamma-glutamylputrescine oxidase: E0E05_02380.
* 2-Oxo-2,3-dihydrofuran-5-acetate <=> 3-Oxoadipate. 2-Oxo-2,3-dihydrofuran-5-acetate + H2O <=> 3-Oxoadipate (R02991, EC 3.1.1.24). Catalysed by 3-oxoadipate enol-lactonase: pcaD (E0E05_11510).
* 1-Acyl-sn-glycerol 3-phosphate <=> Phosphatidate. Phosphatidate + CoA <=> 1-Acyl-sn-glycerol 3-phosphate + Acyl-CoA (R02241, EC 2.3.1.51). Catalysed by 1-acyl-sn-glycerol-3-phosphate acyltransferase: E0E05_00605.
* 2,5-Dioxopentanoate <=> 2-Oxoglutarate. 2,5-Dioxopentanoate + NADP+ + H2O <=> 2-Oxoglutarate + NADPH + H+ (R00264, EC 1.2.1.3). Catalysed by aldehyde dehydrogenase (NAD+): E0E05_02695, E0E05_03145, E0E05_06140.
* (S)-1-Pyrroline-5-carboxylate <=> L-Proline. L-Proline + NAD+ <=> (S)-1-Pyrroline-5-carboxylate + NADH + H+ (R01248, EC 1.5.1.2). Catalysed by pyrroline-5-carboxylate reductase: E0E05_02580.
* 4-Amino-5-hydroxymethyl-2-methylpyrimidine diphosphate + 4-Methyl-5-(2-phosphooxyethyl)thiazole <=> Thiamin monophosphate. 4-Amino-5-hydroxymethyl-2-methylpyrimidine diphosphate + 4-Methyl-5-(2-phosphooxyethyl)thiazole <=> Diphosphate + Thiamin monophosphate (R03223, EC 2.5.1.3). Catalysed by thiamine-phosphate pyrophosphorylase: E0E05_14610.
* Prephenate <=> 3-(4-Hydroxyphenyl)pyruvate. Prephenate + NAD+ <=> 3-(4-Hydroxyphenyl)pyruvate + CO2 + NADH + H+ (R01728, EC 1.3.1.12). Catalysed by cyclohexadieny/prephenate dehydrogenase: E0E05_00590.
* Succinate semialdehyde <=> Succinate. Succinate semialdehyde + NAD+ + H2O <=> Succinate + NADH + H+ (R00713, EC 1.2.1.16). Catalysed by succinate-semialdehyde dehydrogenase / glutarate-semialdehyde dehydrogenase: E0E05_03955, E0E05_09965, E0E05_11010.
* Succinate semialdehyde <=> Succinate. Succinate semialdehyde + NADP+ + H2O <=> Succinate + NADPH + H+ (R00714, EC 1.2.1.16, 1.2.1.79). Catalysed by succinate-semialdehyde dehydrogenase / glutarate-semialdehyde dehydrogenase: E0E05_03955, E0E05_09965, E0E05_11010.
* L-Arogenate <=> L-Tyrosine. L-Arogenate + NAD+ <=> L-Tyrosine + CO2 + NADH + H+ (R00732, EC 1.3.1.43). Catalysed by cyclohexadieny/prephenate dehydrogenase: E0E05_00590.
* L-Arogenate <=> L-Phenylalanine. L-Arogenate <=> L-Phenylalanine + H2O + CO2 (R00691, EC 4.2.1.51). Catalysed by prephenate dehydratase: E0E05_03385; chorismate mutase / prephenate dehydratase: E0E05_00580.
* UDP-glucose <=> UDP-6-sulfoquinovose. UDP-glucose + Sulfite <=> UDP-6-sulfoquinovose + H2O (R05775, EC 3.13.1.1). Catalysed by UDP-sulfoquinovose synthase: E0E05_16775.
* 6-Dehydro-D-glucose <=> D-Glucose. D-Glucose + NADP+ <=> 6-Dehydro-D-glucose + NADPH + H+ (R12997, EC 1.1.1.432). Catalysed by 6-dehydroglucose reductase: E0E05_06900.
* L-Ornithine <=> Putrescine. L-Ornithine <=> Putrescine + CO2 (R00670, EC 4.1.1.17). Catalysed by ornithine decarboxylase: E0E05_02690.
* D-Glucose 1-phosphate <=> D-Glucose 6-phosphate (R08639, EC 5.4.2.2). Catalysed by phosphomannomutase / phosphoglucomutase: E0E05_05215.
* Hexadecanoic acid <=> Palmitoyl-CoA. ATP + Hexadecanoic acid + CoA <=> AMP + Palmitoyl-CoA + Diphosphate (R01280, EC 6.2.1.3). Catalysed by long-chain-fatty-acid---CoA ligase: E0E05_00120, E0E05_03655.
* Ubiquinone + NADH + H+ => Ubiquinol + NAD+. Ubiquinone + NADH + H+ + 4 H+ <=> Ubiquinol + NAD+ + 4 H+ (R11945, EC 7.1.1.2). Catalysed by NADH-quinone oxidoreductase subunit A: E0E05_07215; NADH-quinone oxidoreductase subunit B: E0E05_07220; NADH-quinone oxidoreductase subunit C: E0E05_07225; NADH-quinone oxidoreductase subunit D: E0E05_07235; NADH-quinone oxidoreductase subunit E: nuoE (E0E05_07240); NADH-quinone oxidoreductase subunit F: nuoF (E0E05_07250); NADH-quinone oxidoreductase subunit G: E0E05_07265; NADH-quinone oxidoreductase subunit H: nuoH (E0E05_07270); NADH-quinone oxidoreductase subunit I: nuoI (E0E05_07275); NADH-quinone oxidoreductase subunit J: E0E05_07280; NADH-quinone oxidoreductase subunit K: nuoK (E0E05_07285); NADH-quinone oxidoreductase subunit L: E0E05_07290; NADH-quinone oxidoreductase subunit M: E0E05_07295; NADH-quinone oxidoreductase subunit N: nuoN (E0E05_07300).
* D-Ribose 5-phosphate <=> 5-Phospho-alpha-D-ribose 1-diphosphate. ATP + D-Ribose 5-phosphate <=> AMP + 5-Phospho-alpha-D-ribose 1-diphosphate (R01049, EC 2.7.6.1). Catalysed by ribose-phosphate pyrophosphokinase: E0E05_13715.
* Thiosulfate <=> Sulfate. Thiosulfate + 5 H2O + 8 Ferricytochrome c <=> 2 Sulfate + 8 Ferrocytochrome c + 10 H+ (R10151). Catalysed by L-cysteine S-thiosulfotransferase: E0E05_02755.
* 2-Oxoadipate <=> Glutaryl-CoA. 2-Oxoadipate + CoA + NAD+ <=> Glutaryl-CoA + CO2 + NADH + H+ (R01933, EC 1.2.1.-). Catalysed by dihydrolipoyl dehydrogenase: E0E05_00320, lpdA; 2-oxoglutarate dehydrogenase E2 component (dihydrolipoamide succinyltransferase): odhB.
* Malonyl-[acyl-carrier protein] + Hexadecanoyl-[acp] <=> 3-Oxostearoyl-[acp]. Hexadecanoyl-[acp] + Malonyl-[acyl-carrier protein] <=> 3-Oxostearoyl-[acp] + Acyl-carrier protein + CO2 (R07762, EC 2.3.1.179, 2.3.1.41). Catalysed by 3-oxoacyl-[acyl-carrier-protein] synthase I: E0E05_03180; 3-oxoacyl-[acyl-carrier-protein] synthase II: fabF, E0E05_12325, E0E05_12330.
* 3-Oxostearoyl-[acp] <=> (3R)-3-Hydroxyoctadecanoyl-[acyl-carrier protein]. 3-Oxostearoyl-[acp] + NADPH + H+ <=> (3R)-3-Hydroxyoctadecanoyl-[acyl-carrier protein] + NADP+ (R07763, EC 1.1.1.100). Catalysed by 3-oxoacyl-[acyl-carrier protein] reductase: E0E05_02700, E0E05_02800, fabG, E0E05_09910, E0E05_09985, E0E05_10715.
* (3R)-3-Hydroxyoctadecanoyl-[acyl-carrier protein] <=> (2E)-Octadecenoyl-[acp]. (3R)-3-Hydroxyoctadecanoyl-[acyl-carrier protein] <=> (2E)-Octadecenoyl-[acp] + H2O (R07764, EC 2.3.1.-, 4.2.1.-). Catalysed by 3-hydroxyacyl-[acyl-carrier-protein] dehydratase: fabZ.
* (2E)-Octadecenoyl-[acp] <=> Octadecanoyl-[acyl-carrier protein]. (2E)-Octadecenoyl-[acp] + NADH + H+ <=> Octadecanoyl-[acyl-carrier protein] + NAD+ (R07765, EC 1.3.1.9). Catalysed by enoyl-[acyl-carrier protein] reductase I: fabI.
* Retinol <=> Retinal. Retinol + NAD+ <=> Retinal + NADH + H+ (R02124, EC 1.1.1.1). Catalysed by S-(hydroxymethyl)glutathione dehydrogenase / alcohol dehydrogenase: E0E05_05595.
* CoA <=> Acyl-carrier protein. CoA + Apo-[acyl-carrier protein] <=> Adenosine 3',5'-bisphosphate + Acyl-carrier protein (R01625, EC 2.7.8.7). Catalysed by holo-[acyl-carrier protein] synthase: E0E05_06220.
* Pantetheine 4'-phosphate <=> Dephospho-CoA. Dephospho-CoA + H2O <=> Pantetheine 4'-phosphate + AMP (R03036, EC 3.6.1.9). Catalysed by nucleoside triphosphate diphosphatase: E0E05_08965.
* Acetoacetyl-CoA <=> Acetoacetate. ATP + Acetoacetate + CoA <=> AMP + Diphosphate + Acetoacetyl-CoA (R01357, EC 6.2.1.16). Catalysed by acetoacetyl-CoA synthetase: E0E05_02415.
* Acetoacetyl-CoA <=> (S)-3-Hydroxybutanoyl-CoA. (S)-3-Hydroxybutanoyl-CoA + NADP+ <=> Acetoacetyl-CoA + NADPH + H+ (R01976, EC 1.1.1.157). Catalysed by 3-hydroxybutyryl-CoA dehydrogenase: E0E05_15745.
* (S)-3-Hydroxybutanoyl-CoA <=> (R)-3-Hydroxybutanoyl-CoA (R03276, EC 5.1.2.3). Catalysed by 3-hydroxyacyl-CoA dehydrogenase / enoyl-CoA hydratase / 3-hydroxybutyryl-CoA epimerase: E0E05_01860.
* (R)-3-Hydroxybutanoyl-CoA <=> Poly-beta-hydroxybutyrate. n (R)-3-Hydroxybutanoyl-CoA <=> Poly-beta-hydroxybutyrate + n CoA (R04254, EC 2.3.1.304). Catalysed by poly[(R)-3-hydroxyalkanoate] polymerase subunit PhaC: phaC (E0E05_09810).
* Poly-beta-hydroxybutyrate <=> (R)-3-((R)-3-Hydroxybutanoyloxy)butanoate. Poly-beta-hydroxybutyrate + H2O <=> Poly[(R)-3-hydroxybutanoate]x + (R)-3-((R)-3-Hydroxybutanoyloxy)butanoate (R05118, EC 3.1.1.75). Catalysed by poly(3-hydroxybutyrate) depolymerase: phaZ (E0E05_04180).
* 3-Oxopropanoate <=> beta-Alanine. L-Alanine + 3-Oxopropanoate <=> Pyruvate + beta-Alanine (R00907, EC 2.6.1.18). Catalysed by beta-alanine--pyruvate transaminase: E0E05_12020.
* Propanoyl-CoA <=> Enzyme N6-(S-propyldihydrolipoyl)lysine. Propanoyl-CoA + Enzyme N6-(dihydrolipoyl)lysine <=> CoA + Enzyme N6-(S-propyldihydrolipoyl)lysine (R10998, EC 2.3.1.168). Catalysed by 2-oxoisovalerate dehydrogenase E2 component (dihydrolipoyl transacylase): E0E05_04355.
* 2-Chloro-3-oxoadipate <=> 2,5-Dichloro-4-oxohex-2-enedioate. 2,5-Dichloro-4-oxohex-2-enedioate + 2 NADH + 2 H+ <=> 2-Chloro-3-oxoadipate + Hydrochloric acid + 2 NAD+ (R06848, EC 1.3.1.32). Catalysed by maleylacetate reductase: E0E05_06040.
* L-Glutamate <=> L-Glutamine. L-Glutamine + H2O <=> L-Glutamate + Ammonia (R00256, EC 3.5.1.2, 6.3.5.5). Catalysed by carbamoyl-phosphate synthase large subunit: carB; carbamoyl-phosphate synthase small subunit: carA; phosphoribosylformylglycinamidine synthase subunit PurQ / glutaminase: purQ.
* L-Glutamate <=> D-Glutamate (R00260, EC 5.1.1.3). Catalysed by glutamate racemase: E0E05_10480.
* 2-Oxoglutarate <=> L-Glutamate. 2 L-Glutamate + NADP+ <=> L-Glutamine + 2-Oxoglutarate + NADPH + H+ (R00114, EC 1.4.1.13). Catalysed by glutamate synthase (NADPH) large chain: gltB; glutamate synthase (NADPH) small chain: E0E05_14735.
* L-Glutamate <=> (S)-1-Pyrroline-5-carboxylate. (S)-1-Pyrroline-5-carboxylate + NAD+ + 2 H2O <=> L-Glutamate + NADH + H+ (R00707, EC 1.2.1.88). Catalysed by RHH-type transcriptional regulator, proline utilization regulon repressor / proline dehydrogenase / delta 1-pyrroline-5-carboxylate dehydrogenase: putA.
* 2-Oxoglutarate <=> L-Glutamate. L-Glutamate + NAD+ + H2O <=> 2-Oxoglutarate + Ammonia + NADH + H+ (R00243, EC 1.4.1.2). Catalysed by glutamate dehydrogenase: E0E05_00470.
* Glyoxylate <=> Glycolate. Glycolate + NADP+ <=> Glyoxylate + NADPH + H+ (R00465, EC 1.1.1.79). Catalysed by glyoxylate/hydroxypyruvate reductase: E0E05_03335.
* (4R)-4-Hydroxy-2-oxoglutarate <=> L-erythro-4-Hydroxyglutamate. L-erythro-4-Hydroxyglutamate + 2-Oxoglutarate <=> (4R)-4-Hydroxy-2-oxoglutarate + L-Glutamate (R05052, EC 2.6.1.1). Catalysed by aspartate aminotransferase: E0E05_13480, E0E05_14950.
* L-erythro-4-Hydroxyglutamate <=> L-1-Pyrroline-3-hydroxy-5-carboxylate. L-1-Pyrroline-3-hydroxy-5-carboxylate + NAD+ + 2 H2O <=> L-erythro-4-Hydroxyglutamate + NADH + H+ (R04444, EC 1.2.1.88). Catalysed by RHH-type transcriptional regulator, proline utilization regulon repressor / proline dehydrogenase / delta 1-pyrroline-5-carboxylate dehydrogenase: putA.
* L-erythro-4-Hydroxyglutamate <=> L-1-Pyrroline-3-hydroxy-5-carboxylate. L-1-Pyrroline-3-hydroxy-5-carboxylate + NADP+ + 2 H2O <=> L-erythro-4-Hydroxyglutamate + NADPH + H+ (R04445, EC 1.2.1.88). Catalysed by RHH-type transcriptional regulator, proline utilization regulon repressor / proline dehydrogenase / delta 1-pyrroline-5-carboxylate dehydrogenase: putA.
